Generated by homology with MetaCyc database (JunGeng/Microbiota-D3): L-arginine biosynthesis III (via N-acetyl-L-citrulline)
Organism: an organism or community that the file does not name
4 reactions and 6 genes.

reaction | equation | compartment | EC | gene rule | PMID
arginosuccinate synthetase;argininosuccinate synthase | ATP + L-aspartate + L-citrulline → AMP + L-arginino-succinate + diphosphate + H+ | system | 6.3.4.5 | WP_012738841.1 | -
argininosuccinate lyase;argininosuccinase | L-arginino-succinate ⇌ L-arginine + fumarate | system | 4.3.2.1 | WP_012739450.1 | -
acetylornithine aminotransferase;acetylornithine transaminase;N-acetylornithine aminotransferase | 2-oxoglutarate + N-acetyl-L-ornithine ⇌ N-acetyl-L-glutamate 5-semialdehyde + L-glutamate | system | 2.6.1.11 | WP_041687978.1 | -
carbamoyl phosphate synthase;carbamoyl-phosphate synthetase;carbamoyl phosphate synthetase;glutamine-dependent carbamoyl-phosphate synthase;carbamoyl-phosphate synthase (glutamine-hydrolysing) | 2 ATP + L-glutamine + hydrogencarbonate + H2O → 2 ADP + carbamoyl phosphate + L-glutamate + 2 H+ + phosphate | system | 6.3.5.5 | WP_012739565.1 or WP_012740683.1 or WP_012740684.1 | -

Genes: WP_012738841.1, WP_012739450.1, WP_041687978.1, WP_012739565.1, WP_012740683.1, WP_012740684.1